# Cardiolipin Biosynthesis CL(11:0/a-17:0/20:0/24:0) (SMP0186450)

Organism: Homo sapiens
Category: Metabolite Pathway / Metabolic

## Reactions among these elements
1. Dihydroxyacetone phosphate + NADH => Glycerol 3-phosphate + NAD; catalyst: Glycerol-3-phosphate dehydrogenase [NAD(+)], cytoplasmic (GPD1)

## Proteins
Glycerol-3-phosphate dehydrogenase [NAD(+)], cytoplasmic (GPD1, P21695); 1-Acyl-sn-glycerol-3-phosphate acyltransferase epsilon (AGPAT5, Q9NUQ2); Phosphatidate cytidylyltransferase 2 (CDS2, O95674); CDP-diacylglycerol--glycerol-3-phosphate 3-phosphatidyltransferase, mitochondrial (PGS1, Q32NB8); Phosphatidylglycerophosphatase and protein-tyrosine phosphatase 1 (PTPMT1, Q8WUK0); Cardiolipin synthase (CRLS1, Q9UJA2); Glycerol-3-phosphate acyltransferase

## Genes in the diagram
GPAM

## Metabolites
Anteisoheptadecanoyl-CoA; CDP-DG(20:0/24:0); Coenzyme A; Cytidine monophosphate; Cytidine triphosphate; Dihydroxyacetone phosphate; Glycerol 3-phosphate; Hydrogen Ion; NAD; NADH; PG(16:0/16:0); Phosphate; Pyrophosphate; Undecanoyl-CoA; Water

## Summary
Cardiolipin (CL) is an important component of the inner mitochondrial membrane where it constitutes about 20% of the total lipid composition. It is essential for the optimal function of numerous enzymes that are involved in mitochondrial energy metabolism (Wikipedia). Cardiolipin biosynthesis occurs mainly in the mitochondria, but there also exists an alternative synthesis route for CDP-diacylglycerol that takes place in the endoplasmic reticulum. This second route may supplement this pathway. All membrane-localized enzymes are coloured dark green in the image. First, dihydroxyacetone phosphate (or glycerone phosphate) from glycolysis is used by the cytosolic enzyme glycerol-3-phosphate dehydrogenase [NAD(+)] to synthesize sn-glycerol 3-phosphate. Second, the mitochondrial outer membrane enzyme glycerol-3-phosphate acyltransferase esterifies an acyl-group to the sn-1 position of sn-glycerol 3-phosphate to form 1-acyl-sn-glycerol 3-phosphate (lysophosphatidic acid or LPA). Third, the enzyme 1-acyl-sn-glycerol-3-phosphate acyltransferase converts LPA into phosphatidic acid (PA or 1,2-diacyl-sn-glycerol 3-phosphate) by esterifying an acyl-group to the sn-2 position of the glycerol backbone. PA is then transferred to the inner mitochondrial membrane to continue cardiolipin synthesis. Fourth, magnesium-dependent phosphatidate cytidylyltransferase catalyzes the conversion of PA into CDP-diacylglycerol. Fifth, CDP-diacylglycerol--glycerol-3-phosphate 3-phosphatidyltransferase synthesizes phosphatidylglycerophosphate (PGP). Sixth, phosphatidylglycerophosphatase and protein-tyrosine phosphatase dephosphorylates PGP to form phosphatidylglycerol (PG). Last, cardiolipin synthase catalyzes the synthesis of cardiolipin by transferring a phosphatidyl group from a second CDP-diacylglycerol to PG. It requires a divalent metal cation cofactor.

## References
PMID 16678169, PMID 21173190, PMID 22409430, PMID 18238778, PMID 16460752, PMID 24549054, PMID 7772607, PMID 14702039, PMID 17974005